A KEGG organism pathway
Organism: Streptococcus pyogenes MGAS10750 (serotype M4) (Prokaryotes > Bacteria > Bacilli > Streptococcus)
Derived from the reference map by orthology, which does not show that the pathway is active here.

Reactions:
  Carbamoyl phosphate => Carbamate. ATP + Carbamate <=> ADP + Carbamoyl phosphate (R01395, EC 2.7.2.2). Catalysed by carbamate kinase: arcC (MGAS10750_Spy1377).
  Ammonia => L-Glutamine. ATP + L-Glutamate + Ammonia <=> ADP + Orthophosphate + L-Glutamine (R00253, EC 6.3.1.2). Catalysed by glutamine synthetase: glnA (MGAS10750_Spy1654).
  CO2 => HCO3-. HCO3- + H+ <=> CO2 + H2O (R10092, EC 4.2.1.1). Catalysed by carbonic anhydrase: MGAS10750_Spy0196.

The pathway described above: Nitrogen metabolism - Streptococcus pyogenes MGAS10750 (serotype M4)
KEGG pathway spi00910
Class: Metabolism > Energy metabolism
